Pathway: Nitrotoluene degradation - Klebsiella pneumoniae 34618
KEGG pathway kpnu00633
Organism: Klebsiella pneumoniae 34618 (Prokaryotes > Bacteria > Enterobacteria > Klebsiella)
Derived from the reference map by orthology, which does not show that the pathway is active here.
Class: Metabolism > Xenobiotics biodegradation and metabolism

## Reactions
  Trinitrotoluene => 4-Hydroxylamino-2,6-dinitrotoluene. Trinitrotoluene + 2 NADPH + 2 H+ <=> 4-Hydroxylamino-2,6-dinitrotoluene + 2 NADP+ + H2O (R08014, EC 1.-.-.-). Catalysed by nitroreductase / dihydropteridine reductase: LI86_19350; N-ethylmaleimide reductase: LI86_11430.
  Trinitrotoluene => 4-Hydroxylamino-2,6-dinitrotoluene. Trinitrotoluene + 2 NADH + 2 H+ <=> 4-Hydroxylamino-2,6-dinitrotoluene + 2 NAD+ + H2O (R08017, EC 1.-.-.-). Catalysed by nitroreductase / dihydropteridine reductase: LI86_19350; N-ethylmaleimide reductase: LI86_11430.
  Trinitrotoluene => 2-Hydroxylamino-4,6-dinitrotoluene. Trinitrotoluene + 2 NADH + 2 H+ <=> 2-Hydroxylamino-4,6-dinitrotoluene + 2 NAD+ + H2O (R08042, EC 1.-.-.-). Catalysed by nitroreductase / dihydropteridine reductase: LI86_19350; N-ethylmaleimide reductase: LI86_11430.
